Cardiolipin Biosynthesis CL(20:2(11Z,14Z)/18:0/14:0/18:4(6Z,9Z,12Z,15Z)) (PW239903)

Organism: Homo sapiens
Category: Metabolic

Summary:
Cardiolipin (CL) is an important component of the inner mitochondrial membrane where it constitutes about 20% of the total lipid composition. It is essential for the optimal function of numerous enzymes that are involved in mitochondrial energy metabolism (Wikipedia). Cardiolipin biosynthesis occurs mainly in the mitochondria, but there also exists an alternative synthesis route for CDP-diacylglycerol that takes place in the endoplasmic reticulum. This second route may supplement this pathway. All membrane-localized enzymes are coloured dark green in the image. First, dihydroxyacetone phosphate (or glycerone phosphate) from glycolysis is used by the cytosolic enzyme glycerol-3-phosphate dehydrogenase [NAD(+)] to synthesize sn-glycerol 3-phosphate. Second, the mitochondrial outer membrane enzyme glycerol-3-phosphate acyltransferase esterifies an acyl-group to the sn-1 position of sn-glycerol 3-phosphate to form 1-acyl-sn-glycerol 3-phosphate (lysophosphatidic acid or LPA). Third, the enzyme 1-acyl-sn-glycerol-3-phosphate acyltransferase converts LPA into phosphatidic acid (PA or 1,2-diacyl-sn-glycerol 3-phosphate) by esterifying an acyl-group to the sn-2 position of the glycerol backbone. PA is then transferred to the inner mitochondrial membrane to continue cardiolipin synthesis. Fourth, magnesium-dependent phosphatidate cytidylyltransferase catalyzes the conversion of PA into CDP-diacylglycerol. Fifth, CDP-diacylglycerol--glycerol-3-phosphate 3-phosphatidyltransferase synthesizes phosphatidylglycerophosphate (PGP). Sixth, phosphatidylglycerophosphatase and protein-tyrosine phosphatase dephosphorylates PGP to form phosphatidylglycerol (PG). Last, cardiolipin synthase catalyzes the synthesis of cardiolipin by transferring a phosphatidyl group from a second CDP-diacylglycerol to PG. It requires a divalent metal cation cofactor.

Reactions among these elements:
1. Dihydroxyacetone phosphate + NADH => Glycerol 3-phosphate + NAD; enzyme: Glycerol-3-phosphate dehydrogenase [NAD(+)], cytoplasmic (GPD1)
2. Eicosadienoyl-CoA + Glycerol 3-phosphate => Coenzyme A + LysoPA(20:2(11Z,14Z)/0:0); enzyme: Glycerol-3-phosphate acyltransferase (GPAM)

Proteins:
Glycerol-3-phosphate dehydrogenase [NAD(+)], cytoplasmic (GPD1, P21695); 1-Acyl-sn-glycerol-3-phosphate acyltransferase epsilon (AGPAT5, Q9NUQ2); Phosphatidate cytidylyltransferase 2 (CDS2, O95674); CDP-diacylglycerol--glycerol-3-phosphate 3-phosphatidyltransferase, mitochondrial (PGS1, Q32NB8); Phosphatidylglycerophosphatase and protein-tyrosine phosphatase 1 (PTPMT1, Q8WUK0); Cardiolipin synthase (CRLS1, Q9UJA2); Glycerol-3-phosphate acyltransferase

Genes in the diagram:
GPAM

Metabolites:
Coenzyme A; Cytidine monophosphate; Cytidine triphosphate; Dihydroxyacetone phosphate; Eicosadienoyl-CoA; Glycerol 3-phosphate; Hydrogen Ion; LysoPA(20:2(11Z,14Z)/0:0); NAD; NADH; PA(20:2(11Z,14Z)/18:0); PG(16:0/16:0); Phosphate; Pyrophosphate; Stearoyl-CoA; Water

References:
PMID 16678169, PMID 21173190, PMID 22409430, PMID 16460752